Metabolic pathways - Manis javanica (Malayan pangolin) (part 13 of 14)
KEGG pathway mjv01100
Organism: Manis javanica (Malayan pangolin) (Eukaryotes > Animals > Mammals > Pholidota)
Derived from the reference map by orthology, which does not show that the pathway is active here.

## Further reactions
* Protein lysine <=> Procollagen 5-hydroxy-L-lysine. Protein lysine + 2-Oxoglutarate + Oxygen <=> Procollagen 5-hydroxy-L-lysine + Succinate + CO2 (R03376, EC 1.14.11.4). Catalysed by procollagen-lysine,2-oxoglutarate 5-dioxygenase 1: PLOD1 (108385722); procollagen-lysine,2-oxoglutarate 5-dioxygenase 2: PLOD2 (108392800); lysyl hydroxylase/galactosyltransferase/glucosyltransferase: PLOD3 (108395755).
* Procollagen 5-hydroxy-L-lysine <=> 5-(D-Galactosyloxy)-L-lysine-procollagen. UDP-alpha-D-galactose + Procollagen 5-hydroxy-L-lysine <=> UDP + 5-(D-Galactosyloxy)-L-lysine-procollagen (R03380, EC 2.4.1.50). Catalysed by collagen beta-1,O-galactosyltransferase: COLGALT1 (108386561), COLGALT2 (108409174); lysyl hydroxylase/galactosyltransferase/glucosyltransferase: PLOD3.
* L-Hydroxylysine <=> 5-Phosphooxy-L-lysine. GTP + L-Hydroxylysine <=> GDP + 5-Phosphooxy-L-lysine (R03378, EC 2.7.1.81). Catalysed by hydroxylysine kinase: HYKK (108397411).
* 5-Phosphooxy-L-lysine <=> L-2-Aminoadipate 6-semialdehyde. 5-Phosphooxy-L-lysine + H2O <=> L-2-Aminoadipate 6-semialdehyde + Ammonia + Orthophosphate (R10270, EC 4.2.3.134). Catalysed by 5-phosphonooxy-L-lysine phospho-lyase: PHYKPL (108396242).
* 1-(1-Alkenyl)-sn-glycero-3-phosphoethanolamine <=> sn-Glycero-3-phosphoethanolamine. 1-(1-Alkenyl)-sn-glycero-3-phosphoethanolamine + H2O <=> Aldehyde + sn-Glycero-3-phosphoethanolamine (R03415, EC 3.3.2.2). Catalysed by alkenylglycerophosphocholine hydrolase: TMEM86B (108388698), TMEM86A (108389583).
* N6,N6,N6-Trimethyl-L-lysine <=> (3S)-3-Hydroxy-N6,N6,N6-trimethyl-L-lysine. N6,N6,N6-Trimethyl-L-lysine + 2-Oxoglutarate + Oxygen <=> (3S)-3-Hydroxy-N6,N6,N6-trimethyl-L-lysine + Succinate + CO2 (R03451, EC 1.14.11.8). Catalysed by trimethyllysine dioxygenase: TMLHE (108409659).
* 1D-myo-Inositol 3,4,5,6-tetrakisphosphate <=> 1D-myo-Inositol 1,3,4,5,6-pentakisphosphate. ATP + 1D-myo-Inositol 3,4,5,6-tetrakisphosphate <=> ADP + 1D-myo-Inositol 1,3,4,5,6-pentakisphosphate (R03479, EC 2.7.1.134). Catalysed by inositol-1,3,4-trisphosphate 5/6-kinase / inositol-tetrakisphosphate 1-kinase: ITPK1.
* Phylloquinone <=> Vitamin K1 epoxide. Phylloquinone + Oxidized dithiothreitol + H2O <=> Vitamin K1 epoxide + Dithiothreitol (R03511, EC 1.17.4.4). Catalysed by vitamin-K-epoxide reductase (warfarin-sensitive): VKORC1 (108385526), VKORC1L1 (108408939).
* Vitamin K1 epoxide <=> Phylloquinol. Gla protein + Vitamin K1 epoxide + H2O <=> Gla protein precursor + Phylloquinol + CO2 + Oxygen (R05144, EC 4.1.1.90). Catalysed by vitamin K-dependent gamma-carboxylase: GGCX (108405890).
* 2-Hydroxyglutarate <=> 2-Oxoglutarate. 2-Hydroxyglutarate + FAD <=> 2-Oxoglutarate + FADH2 (R03534, EC 1.1.99.2). Catalysed by 2-hydroxyglutarate dehydrogenase: L2HGDH (108401304).
* Carbamate <=> Carbamoyl phosphate. ATP + Carbamate <=> ADP + Carbamoyl phosphate (R01395, EC 6.3.5.5). Catalysed by carbamoyl-phosphate synthase / aspartate carbamoyltransferase / dihydroorotase: CAD.
* L-Selenocysteine <=> L-Alanine + Hydrogen selenide. L-Selenocysteine + Reduced acceptor <=> Hydrogen selenide + L-Alanine + Acceptor (R03599, EC 4.4.1.16). Catalysed by selenocysteine lyase: SCLY (108386304).
* Hydrogen selenide <=> Selenophosphoric acid. ATP + Hydrogen selenide + H2O <=> AMP + Selenophosphoric acid + Orthophosphate (R03595, EC 2.7.9.3). Catalysed by selenide, water dikinase: SEPHS1 (108385273), SEPHS2 (108386617).
* Selenophosphoric acid <=> L-Selenocysteinyl-tRNA(Sec). O-Phosphoseryl-tRNA(Sec) + Selenophosphoric acid + H2O <=> L-Selenocysteinyl-tRNA(Sec) + 2 Orthophosphate (R08224, EC 2.9.1.2). Catalysed by O-phospho-L-seryl-tRNASec:L-selenocysteinyl-tRNA synthase: SEPSECS (108393715).
* (9Z,11E)-(13S)-13-Hydroperoxyoctadeca-9,11-dienoic acid <=> Linoleate. Linoleate + Oxygen <=> (9Z,11E)-(13S)-13-Hydroperoxyoctadeca-9,11-dienoic acid (R03626, EC 1.13.11.33). Catalysed by arachidonate 15-lipoxygenase: ALOX15 (108386766).
* Linoleate <=> Phosphatidylcholine. Phosphatidylcholine + H2O <=> 1-Acyl-sn-glycero-3-phosphocholine + Linoleate (R07064, EC 3.1.1.4). Catalysed by secretory phospholipase A2: PLA2G3, 108387961, PLA2G12B, PLA2G12A, PLA2G1B, PLA2G2F, PLA2G2D, PLA2G5, PLA2G2C, PLA2G2E; phospholipase B1, membrane-associated: PLB1; cytosolic phospholipase A2: PLA2G4D, PLA2G4B, PLA2G4E, PLA2G4F, PLA2G4A; calcium-independent phospholipase A2: PLA2G6; HRAS-like suppressor 3: PLAAT3.
* Glutaminyl-tRNA <=> L-Glutamine. ATP + L-Glutamine + tRNA(Gln) <=> AMP + Diphosphate + Glutaminyl-tRNA (R03652, EC 6.1.1.18). Catalysed by glutaminyl-tRNA synthetase: QARS1 (108383240).
* L-Dopachrome <=> 5,6-Dihydroxyindole-2-carboxylate (R03673, EC 5.3.3.12). Catalysed by dopachrome tautomerase: DCT (108405185).
* 5,6-Dihydroxyindole-2-carboxylate <=> 5,6-Indolequinone-2-carboxylic acid. 2 5,6-Dihydroxyindole-2-carboxylate + Oxygen <=> 2 5,6-Indolequinone-2-carboxylic acid + 2 H2O (R08965, EC 1.14.18.-). Catalysed by tyrosinase-related protein 1: TYRP1 (108402438).
* 5,6-Dihydroxyindole <=> Indole-5,6-quinone. 2 5,6-Dihydroxyindole + Oxygen <=> 2 Indole-5,6-quinone + 2 H2O (R04884, EC 1.14.18.1). Catalysed by tyrosinase: TYR.
* 2-Dehydro-3-deoxy-L-fuconate <=> L-Fuconate. L-Fuconate <=> 2-Dehydro-3-deoxy-L-fuconate + H2O (R03688, EC 4.2.1.68). Catalysed by L-fuconate dehydratase: ENOSF1 (108396835).
* Aminoacetone <=> Methylglyoxal. Aminoacetone + H2O + Oxygen <=> Methylglyoxal + Ammonia + Hydrogen peroxide (R02529, EC 1.4.3.21, 1.4.3.4). Catalysed by monoamine oxidase: MAOA, MAOB; primary-amine oxidase: AOC3, 108394620.
* Linoleoyl-CoA <=> gamma-Linolenoyl-CoA. Linoleoyl-CoA + 2 Ferrocytochrome b5 + Oxygen + 2 H+ <=> gamma-Linolenoyl-CoA + 2 Ferricytochrome b5 + 2 H2O (R03814, EC 1.14.19.3). Catalysed by acyl-CoA 6-desaturase (Delta-6 desaturase): FADS2 (108407763).
* Phylloquinone <=> Phylloquinol. Phylloquinone + NADH + H+ <=> Phylloquinol + NAD+ (R03816, EC 1.6.5.2). Catalysed by NAD(P)H dehydrogenase (quinone): NQO1.
* Tryparedoxin <=> Tryparedoxin disulfide. 2'-Deoxyribonucleoside diphosphate + Tryparedoxin disulfide + H2O <=> Ribonucleoside diphosphate + Tryparedoxin (R08363, EC 1.17.4.1). Catalysed by ribonucleoside-diphosphate reductase subunit M1: RRM1; ribonucleoside-diphosphate reductase subunit M2: RRM2B, RRM2, 108394891.
* Protein lysine <=> Protein N6-methyl-L-lysine. Protein lysine + S-Adenosyl-L-methionine <=> Protein N6-methyl-L-lysine + S-Adenosyl-L-homocysteine (R03875, EC 2.1.1.354, 2.1.1.355, 2.1.1.356, 2.1.1.357, 2.1.1.359, 2.1.1.360, 2.1.1.361, 2.1.1.364, 2.1.1.367, 2.1.1.370, 2.1.1.371, 2.1.1.60). Catalysed by [histone H3]-lysine9 N-methyltransferase (ecotropic virus integration site 1 protein): MECOM (108404714); [histone H3]-lysine4 N-trimethyltransferase ASH1L: ASH1L (108407349); [histone H3]-lysine4 N-trimethyltransferase MLL1: KMT2A (108384991); [histone H3]-lysine4 N-trimethyltransferase MLL2: KMT2D (108383409); [histone H3]-lysine4 N-trimethyltransferase MLL3: KMT2C (108397889); [histone H3]-lysine4 N-trimethyltransferase MLL5: KMT2E (108398623); [histone H3]-lysine9 N-trimethyltransferase SUV39H: SUV39H2 (108397103), SUV39H1 (108408400); [histone H3]-lysine9 N-trimethyltransferase EHMT: EHMT2 (108400840), EHMT1 (108404637); [histone H3]-lysine4 N-trimethyltransferase SETD1: SETD1A (108385302), SETD1B (108390371); [histone H3]-lysine36 N-trimethyltransferase: SETD2 (108400455), 108401248, 118966919; [histone H3]-lysine36 N-dimethyltransferase NSD2: NSD2 (108383898); [histone H3]-lysine4 N-dimethyltransferase / [histone H3]-lysine27 N-dimethyltransferase: NSD3 (108396577); [histone H3]-lysine4/36 N-trimethyltransferase SMYD: SMYD2 (108392623), SMYD1 (108404578), SMYD3 (108406756); [histone H3]-lysine79 N-trimethyltransferase: DOT1L (108393233); [histone H4]-lysine20 N-methyltransferase SETD8: KMT5A (108408425); [histone H3]-lysine27 N-trimethyltransferase EZH2: EZH2 (108386657); [histone H3]-lysine4 N-methyltransferase: SETD7 (108408880); [histone H3]-lysine9 N-trimethyltransferase PRDM2: PRDM2 (108397963); [histone H3]-lysine36 N-dimethyltransferase SETMAR: 108395955; [histone H3]-lysine4 N-trimethyltransferase MLL4: KMT2B (108401519); [histone H3]-lysine36 N-dimethyltransferase NSD1: NSD1 (108398430); [histone H3]-lysine27 N-trimethyltransferase EZH1: EZH1 (108386069); [histone H3]-lysine9 N-trimethyltransferase SETDB2: SETDB2 (108403560); calmodulin-lysine N-methyltransferase: CAMKMT (108385879); [histone H4]-lysine20 N-methyltransferase PRDM6: PRDM6 (108400443); [histone H3]-lysine9 N-methyltransferase: PRDM16 (108402581).
* Protein N6-methyl-L-lysine <=> Protein N6,N6-dimethyl-L-lysine. S-Adenosyl-L-methionine + Protein N6-methyl-L-lysine <=> S-Adenosyl-L-homocysteine + Protein N6,N6-dimethyl-L-lysine (R04866, EC 2.1.1.354, 2.1.1.355, 2.1.1.356, 2.1.1.357, 2.1.1.359, 2.1.1.360, 2.1.1.362, 2.1.1.370, 2.1.1.371, 2.1.1.60). Catalysed by [histone H3]-lysine4 N-trimethyltransferase ASH1L: ASH1L; [histone H3]-lysine4 N-trimethyltransferase MLL1: KMT2A; [histone H3]-lysine4 N-trimethyltransferase MLL2: KMT2D; [histone H3]-lysine4 N-trimethyltransferase MLL3: KMT2C; [histone H3]-lysine4 N-trimethyltransferase MLL5: KMT2E; [histone H3]-lysine9 N-trimethyltransferase SUV39H: SUV39H2, SUV39H1; [histone H3]-lysine9 N-trimethyltransferase EHMT: EHMT2, EHMT1; [histone H3]-lysine4 N-trimethyltransferase SETD1: SETD1A, SETD1B; [histone H3]-lysine36 N-trimethyltransferase: SETD2, 108401248, 118966919; [histone H3]-lysine36 N-dimethyltransferase NSD2: NSD2; [histone H3]-lysine4 N-dimethyltransferase / [histone H3]-lysine27 N-dimethyltransferase: NSD3; [histone H3]-lysine4/36 N-trimethyltransferase SMYD: SMYD2, SMYD1, SMYD3; [histone H3]-lysine79 N-trimethyltransferase: DOT1L; [histone H4]-N-methyl-L-lysine20 N-methyltransferase: KMT5C (108388709), KMT5B (108405830); [histone H3]-lysine27 N-trimethyltransferase EZH2: EZH2; [histone H3]-lysine9 N-trimethyltransferase PRDM2: PRDM2; [histone H3]-lysine36 N-dimethyltransferase SETMAR: 108395955; [histone H3]-lysine4 N-trimethyltransferase MLL4: KMT2B; [histone H3]-lysine36 N-dimethyltransferase NSD1: NSD1; [histone H3]-lysine27 N-trimethyltransferase EZH1: EZH1; [histone H3]-lysine9 N-trimethyltransferase SETDB2: SETDB2; calmodulin-lysine N-methyltransferase: CAMKMT.
* Protein N6,N6-dimethyl-L-lysine <=> Protein N6,N6,N6-trimethyl-L-lysine. S-Adenosyl-L-methionine + Protein N6,N6-dimethyl-L-lysine <=> S-Adenosyl-L-homocysteine + Protein N6,N6,N6-trimethyl-L-lysine (R04867, EC 2.1.1.354, 2.1.1.355, 2.1.1.356, 2.1.1.359, 2.1.1.360, 2.1.1.366, 2.1.1.60). Catalysed by [histone H3]-lysine4 N-trimethyltransferase ASH1L: ASH1L; [histone H3]-lysine4 N-trimethyltransferase MLL1: KMT2A; [histone H3]-lysine4 N-trimethyltransferase MLL2: KMT2D; [histone H3]-lysine4 N-trimethyltransferase MLL3: KMT2C; [histone H3]-lysine4 N-trimethyltransferase MLL5: KMT2E; [histone H3]-lysine9 N-trimethyltransferase SUV39H: SUV39H2, SUV39H1; [histone H3]-lysine9 N-trimethyltransferase EHMT: EHMT2, EHMT1; [histone H3]-N6,N6-dimethyl-lysine9 N-methyltransferase: SETDB1 (108409453); [histone H3]-lysine4 N-trimethyltransferase SETD1: SETD1A, SETD1B; [histone H3]-lysine36 N-trimethyltransferase: SETD2, 108401248, 118966919; [histone H3]-lysine36 N-dimethyltransferase NSD2: NSD2; [histone H3]-lysine4 N-dimethyltransferase / [histone H3]-lysine27 N-dimethyltransferase: NSD3; [histone H3]-lysine4/36 N-trimethyltransferase SMYD: SMYD2, SMYD1, SMYD3; [histone H3]-lysine79 N-trimethyltransferase: DOT1L; [histone H3]-lysine27 N-trimethyltransferase EZH2: EZH2; [histone H3]-lysine9 N-trimethyltransferase PRDM2: PRDM2; [histone H3]-lysine4 N-trimethyltransferase MLL4: KMT2B; [histone H3]-lysine36 N-dimethyltransferase NSD1: NSD1; [histone H3]-lysine27 N-trimethyltransferase EZH1: EZH1; [histone H3]-lysine9 N-trimethyltransferase SETDB2: SETDB2; calmodulin-lysine N-methyltransferase: CAMKMT.
* Glutaminyl-tRNA <=> L-Glutamyl-tRNA(Gln). Glutaminyl-tRNA + L-Glutamate + Orthophosphate + ADP <=> L-Glutamyl-tRNA(Gln) + L-Glutamine + ATP + H2O (R03905, EC 6.3.5.7). Catalysed by aspartyl-tRNA(Asn)/glutamyl-tRNA(Gln) amidotransferase subunit A: QRSL1 (108409849); aspartyl-tRNA(Asn)/glutamyl-tRNA(Gln) amidotransferase subunit B: GATB (108403494); aspartyl-tRNA(Asn)/glutamyl-tRNA(Gln) amidotransferase subunit C: GATC (108397696).
* Chondroitin <=> Dermatan (R04104, EC 5.1.3.19). Catalysed by chondroitin-glucuronate 5-epimerase: DSEL (108390149), DSE (108392940).
* 3-Hydroxyisovaleryl-CoA <=> 3-Methylcrotonyl-CoA. 3-Hydroxyisovaleryl-CoA <=> 3-Methylcrotonyl-CoA + H2O (R04137, EC 4.2.1.17). Catalysed by enoyl-CoA hydratase: ECHS1; enoyl-CoA hydratase / 3-hydroxyacyl-CoA dehydrogenase / 3,2-trans-enoyl-CoA isomerase: EHHADH; enoyl-CoA hydratase / long-chain 3-hydroxyacyl-CoA dehydrogenase: HADHA.
* 2-Acyl-1-alkyl-sn-glycero-3-phosphate <=> 1-Alkyl-2-acylglycerol. 2-Acyl-1-alkyl-sn-glycero-3-phosphate + H2O <=> 1-Alkyl-2-acylglycerol + Orthophosphate (R04162, EC 3.1.3.4). Catalysed by phospholipid phosphatase: PLPP1, PLPP2, PLPP3.
* Globoside <=> alpha-D-Galactosyl-(1->4)-beta-D-galactosyl-(1->4)-beta-D-glucosyl-(1<->1)-ceramide. alpha-D-Galactosyl-(1->4)-beta-D-galactosyl-(1->4)-beta-D-glucosyl-(1<->1)-ceramide + N-Acetyl-D-galactosamine <=> Globoside + H2O (R04184, EC 3.2.1.52). Catalysed by hexosaminidase: HEXB, HEXA.
* alpha-D-Galactosyl-(1->4)-beta-D-galactosyl-(1->4)-beta-D-glucosyl-(1<->1)-ceramide <=> Lactosylceramide. alpha-D-Galactosyl-(1->4)-beta-D-galactosyl-(1->4)-beta-D-glucosyl-(1<->1)-ceramide + H2O <=> D-Galactose + Lactosylceramide (R03618, EC 3.2.1.22). Catalysed by alpha-galactosidase: GLA.
* (2S,3S)-3-Hydroxy-2-methylbutanoyl-CoA <=> 2-Methylacetoacetyl-CoA. (2S,3S)-3-Hydroxy-2-methylbutanoyl-CoA + NAD+ <=> 2-Methylacetoacetyl-CoA + NADH + H+ (R04203, EC 1.1.1.178, 1.1.1.35). Catalysed by 3-hydroxyacyl-CoA dehydrogenase: HADH; enoyl-CoA hydratase / 3-hydroxyacyl-CoA dehydrogenase / 3,2-trans-enoyl-CoA isomerase: EHHADH; 3-hydroxyacyl-CoA dehydrogenase / 3-hydroxy-2-methylbutyryl-CoA dehydrogenase: HSD17B10 (108393376).
* (2S,3S)-3-Hydroxy-2-methylbutanoyl-CoA <=> 2-Methylbut-2-enoyl-CoA. (2S,3S)-3-Hydroxy-2-methylbutanoyl-CoA <=> 2-Methylbut-2-enoyl-CoA + H2O (R04204, EC 4.2.1.17). Catalysed by enoyl-CoA hydratase: ECHS1; enoyl-CoA hydratase / 3-hydroxyacyl-CoA dehydrogenase / 3,2-trans-enoyl-CoA isomerase: EHHADH; enoyl-CoA hydratase / long-chain 3-hydroxyacyl-CoA dehydrogenase: HADHA.
* 2-Methylbut-2-enoyl-CoA <=> (S)-2-Methylbutanoyl-CoA. (S)-2-Methylbutanoyl-CoA + Acceptor <=> 2-Methylbut-2-enoyl-CoA + Reduced acceptor (R03172, EC 1.3.8.1, 1.3.8.5, 1.3.8.7). Catalysed by butyryl-CoA dehydrogenase: ACADS; acyl-CoA dehydrogenase: ACADM; short-chain 2-methylacyl-CoA dehydrogenase: ACADSB.
* 2-Aminoethylphosphonate <=> CMP-2-aminoethylphosphonate. CTP + 2-Aminoethylphosphonate <=> Diphosphate + CMP-2-aminoethylphosphonate (R04247, EC 2.7.7.14). Catalysed by ethanolamine-phosphate cytidylyltransferase: PCYT2.
* CMP-2-aminoethylphosphonate <=> Diacylglyceryl-2-aminoethylphosphonate. CMP-2-aminoethylphosphonate + 1,2-Diacyl-sn-glycerol <=> CMP + Diacylglyceryl-2-aminoethylphosphonate (R04920, EC 2.7.8.1). Catalysed by ethanolaminephosphotransferase: SELENOI; choline/ethanolamine phosphotransferase: CEPT1.
* trans-3-Hydroxy-L-proline <=> 1-Pyrroline-2-carboxylate. trans-3-Hydroxy-L-proline <=> 1-Pyrroline-2-carboxylate + H2O (R04374, EC 4.2.1.77). Catalysed by trans-L-3-hydroxyproline dehydratase: L3HYPDH (108399464).
* 1-(1-Alkenyl)-sn-glycero-3-phosphoethanolamine <=> O-1-Alk-1-enyl-2-acyl-sn-glycero-3-phosphoethanolamine. Acyl-CoA + 1-(1-Alkenyl)-sn-glycero-3-phosphoethanolamine <=> CoA + O-1-Alk-1-enyl-2-acyl-sn-glycero-3-phosphoethanolamine (R04413, EC 2.3.1.121). Catalysed by lysophospholipid acyltransferase: LPCAT4.
* O-1-Alk-1-enyl-2-acyl-sn-glycero-3-phosphoethanolamine <=> 1-Alkyl-2-acylglycerophosphoethanolamine. 1-Alkyl-2-acylglycerophosphoethanolamine + 2 Ferrocytochrome b5 + Oxygen + 2 H+ <=> O-1-Alk-1-enyl-2-acyl-sn-glycero-3-phosphoethanolamine + 2 Ferricytochrome b5 + 2 H2O (R04571, EC 1.14.19.77). Catalysed by plasmanylethanolamine desaturase: 108391990.
* O-1-Alk-1-enyl-2-acyl-sn-glycero-3-phosphoethanolamine <=> 1-Alkenyl-2-acylglycerol. O-1-Alk-1-enyl-2-acyl-sn-glycero-3-phosphoethanolamine + CMP <=> 1-Alkenyl-2-acylglycerol + CDP-ethanolamine (R07384, EC 2.7.8.1). Catalysed by ethanolaminephosphotransferase: SELENOI; choline/ethanolamine phosphotransferase: CEPT1.
* O-1-Alk-1-enyl-2-acyl-sn-glycero-3-phosphoethanolamine <=> 2-Acyl-1-(1-alkenyl)-sn-glycero-3-phosphate. O-1-Alk-1-enyl-2-acyl-sn-glycero-3-phosphoethanolamine + H2O <=> 2-Acyl-1-(1-alkenyl)-sn-glycero-3-phosphate + Ethanolamine (R07385, EC 3.1.4.4). Catalysed by phospholipase D1/2: PLD2, PLD1; phospholipase D3/4: PLD4, PLD3.
* Phosphatidylinositol-3,4,5-trisphosphate <=> 1-Phosphatidyl-D-myo-inositol 4,5-bisphosphate. Phosphatidylinositol-3,4,5-trisphosphate + H2O <=> 1-Phosphatidyl-D-myo-inositol 4,5-bisphosphate + Orthophosphate (R04513, EC 3.1.3.67). Catalysed by phosphatidylinositol-3,4,5-trisphosphate 3-phosphatase and dual-specificity protein phosphatase PTEN: PTEN.
* Phosphatidylinositol-3,4,5-trisphosphate <=> 1-Phosphatidyl-D-myo-inositol 4,5-bisphosphate. ATP + 1-Phosphatidyl-D-myo-inositol 4,5-bisphosphate <=> ADP + Phosphatidylinositol-3,4,5-trisphosphate (R04545, EC 2.7.1.153). Catalysed by phosphatidylinositol-4,5-bisphosphate 3-kinase catalytic subunit alpha/beta/delta: PIK3CD (108390365), PIK3CB (108400388), PIK3CA (108406544); phosphatidylinositol-4,5-bisphosphate 3-kinase catalytic subunit gamma: PIK3CG (108409197).
* D-Galactosyl-N-acetyl-D-galactosaminyl-(N-acetylneuraminyl)-D-galactosyl-D-glucosylceramide <=> N-Acetyl-D-galactosaminyl-(N-acetylneuraminyl)-D-galactosyl-D-glucosylceramide. D-Galactosyl-N-acetyl-D-galactosaminyl-(N-acetylneuraminyl)-D-galactosyl-D-glucosylceramide + H2O <=> N-Acetyl-D-galactosaminyl-(N-acetylneuraminyl)-D-galactosyl-D-glucosylceramide + D-Galactose (R04633, EC 3.2.1.23). Catalysed by beta-galactosidase: GLB1.
* N-Acetyl-D-galactosaminyl-(N-acetylneuraminyl)-D-galactosyl-D-glucosylceramide <=> GM3. N-Acetyl-D-galactosaminyl-(N-acetylneuraminyl)-D-galactosyl-D-glucosylceramide + H2O <=> GM3 + N-Acetyl-D-galactosamine (R04586, EC 3.2.1.52). Catalysed by hexosaminidase: HEXB, HEXA.
* GM3 <=> Lactosylceramide. Lactosylceramide + N-Acetylneuraminate <=> GM3 + H2O (R03491, EC 3.2.1.18). Catalysed by sialidase-1: NEU1; sialidase-2/3/4: NEU2, NEU4, NEU3.
* 17alpha,21-Dihydroxy-5beta-pregnane-3,11,20-trione <=> Cortisone. 17alpha,21-Dihydroxy-5beta-pregnane-3,11,20-trione + NADP+ <=> Cortisone + NADPH + H+ (R02893, EC 1.3.1.3). Catalysed by 3-oxo-5-beta-steroid 4-dehydrogenase: AKR1D1.
* Dihydrocortisol <=> Cortisol. Dihydrocortisol + NADP+ <=> Cortisol + NADPH + H+ (R02841, EC 1.3.1.3). Catalysed by 3-oxo-5-beta-steroid 4-dehydrogenase: AKR1D1.
* 21-Deoxycortisol <=> 11beta-Hydroxyprogesterone. 21-Deoxycortisol + [Oxidized NADPH---hemoprotein reductase] + H2O <=> 11beta-Hydroxyprogesterone + [Reduced NADPH---hemoprotein reductase] + Oxygen (R04852, EC 1.14.14.19). Catalysed by steroid 17alpha-monooxygenase / 17alpha-hydroxyprogesterone deacetylase: CYP17A1.
* 5-Hydroxyindoleacetaldehyde <=> 5-Hydroxyindoleacetate. 5-Hydroxyindoleacetaldehyde + NAD+ + H2O <=> 5-Hydroxyindoleacetate + H+ + NADH (R04903, EC 1.2.1.3). Catalysed by aldehyde dehydrogenase (NAD+): ALDH16A1, ALDH2, ALDH3A2, ALDH1B1; aldehyde dehydrogenase family 9 member A1: ALDH9A1; aldehyde dehydrogenase family 7 member A1: ALDH7A1.
* 5-Hydroxyindoleacetaldehyde <=> 5-Hydroxyindoleacetate. 5-Hydroxyindoleacetaldehyde + Oxygen + H2O <=> 5-Hydroxyindoleacetate + Hydrogen peroxide (R04904, EC 1.2.3.1). Catalysed by aldehyde oxidase: AOX1, 108391580, 108391581.
* 5-Hydroxykynurenamine <=> 4,6-Dihydroxyquinoline. 5-Hydroxykynurenamine + H2O + Oxygen <=> 4,6-Dihydroxyquinoline + Ammonia + Hydrogen peroxide + H2O (R04908, EC 1.4.3.4). Catalysed by monoamine oxidase: MAOA, MAOB.
* 5-Hydroxykynurenamine <=> 5-Hydroxykynurenine. 5-Hydroxykynurenamine + CO2 <=> 5-Hydroxykynurenine (R04909, EC 4.1.1.28). Catalysed by aromatic-L-amino-acid/L-tryptophan decarboxylase: DDC.
* Se-Methyl-L-selenocysteine <=> Methaneselenol. Se-Methyl-L-selenocysteine + H2O <=> Pyruvate + Ammonia + Methaneselenol (R09366, EC 4.4.1.1, 4.4.1.13). Catalysed by kynurenine---oxoglutarate transaminase / cysteine-S-conjugate beta-lyase / glutamine---phenylpyruvate transaminase: KYAT3, KYAT1; cystathionine gamma-lyase: CTH.
* L-Selenocystathionine <=> Selenohomocysteine. L-Selenocystathionine + H2O <=> Selenohomocysteine + Ammonia + Pyruvate (R04941, EC 4.4.1.13). Catalysed by kynurenine---oxoglutarate transaminase / cysteine-S-conjugate beta-lyase / glutamine---phenylpyruvate transaminase: KYAT3, KYAT1.
* Selenohomocysteine <=> L-Selenomethionine. Selenohomocysteine + 5-Methyltetrahydropteroyltri-L-glutamate <=> L-Selenomethionine + Tetrahydropteroyltri-L-glutamate (R09365, EC 2.1.1.13). Catalysed by 5-methyltetrahydrofolate--homocysteine methyltransferase: MTR.
* L-Selenomethionine <=> Methaneselenol. L-Selenomethionine + H2O <=> Methaneselenol + Ammonia + 2-Oxobutanoate (R04770, EC 4.4.1.1). Catalysed by cystathionine gamma-lyase: CTH.
* L-Selenomethionine <=> Selenomethionyl-tRNA(Met). ATP + L-Selenomethionine + tRNA(Met) <=> AMP + Diphosphate + Selenomethionyl-tRNA(Met) (R04773, EC 6.1.1.10). Catalysed by methionyl-tRNA synthetase: MARS2 (108399175), MARS1 (108409971).
* D-Urobilinogen <=> Bilirubin beta-diglucuronide. Bilirubin beta-diglucuronide + 2 H2O + 3 Reduced acceptor <=> D-Urobilinogen + 2 D-Glucuronate + 3 Acceptor (R04979, EC 3.2.1.31). Catalysed by beta-glucuronidase: GUSB.
* GA1 <=> GA2. GA1 + H2O <=> GA2 + D-Galactose (R05112, EC 3.2.1.23). Catalysed by beta-galactosidase: GLB1.
* GA2 <=> Lactosylceramide. GA2 + H2O <=> Lactosylceramide + N-Acetyl-D-galactosamine (R03492, EC 3.2.1.52). Catalysed by hexosaminidase: HEXB, HEXA.
* trans-3-Chloroacrylic acid <=> trans-3-Chloroallyl aldehyde. trans-3-Chloroallyl aldehyde + H2O <=> trans-3-Chloroacrylic acid + 2 H+ (R05237, EC 1.2.1.3). Catalysed by aldehyde dehydrogenase (NAD+): ALDH16A1, ALDH2, ALDH3A2, ALDH1B1.
* trans-3-Chloroallyl aldehyde <=> trans-3-Chloro-2-propene-1-ol. trans-3-Chloro-2-propene-1-ol + NAD+ <=> trans-3-Chloroallyl aldehyde + NADH + H+ (R05233, EC 1.1.1.1). Catalysed by S-(hydroxymethyl)glutathione dehydrogenase / alcohol dehydrogenase: 108405575, 108408943.
* cis-3-Chloroacrylic acid <=> cis-3-Chloroallyl aldehyde. cis-3-Chloroallyl aldehyde + H2O <=> cis-3-Chloroacrylic acid + 2 H+ (R05238, EC 1.2.1.3). Catalysed by aldehyde dehydrogenase (NAD+): ALDH16A1, ALDH2, ALDH3A2, ALDH1B1.
* cis-3-Chloroallyl aldehyde <=> cis-3-Chloro-2-propene-1-ol. cis-3-Chloro-2-propene-1-ol + NAD+ <=> cis-3-Chloroallyl aldehyde + NADH + H+ (R05234, EC 1.1.1.1). Catalysed by S-(hydroxymethyl)glutathione dehydrogenase / alcohol dehydrogenase: 108405575, 108408943.
* Chloroacetic acid <=> Chloroacetaldehyde. Chloroacetaldehyde + NAD+ + H2O <=> Chloroacetic acid + NADH + H+ (R05286, EC 1.2.1.3). Catalysed by aldehyde dehydrogenase (NAD+): ALDH16A1, ALDH2, ALDH3A2, ALDH1B1.
* cis-2-Chloro-4-carboxymethylenebut-2-en-1,4-olide <=> 2-Chloromaleylacetate. cis-2-Chloro-4-carboxymethylenebut-2-en-1,4-olide + H2O <=> 2-Chloromaleylacetate (R05511, EC 3.1.1.45). Catalysed by carboxymethylenebutenolidase: CMBL.
* Reduced riboflavin <=> Riboflavin. Reduced riboflavin + NADP+ <=> Riboflavin + NADPH + H+ (R05707, EC 1.5.1.30). Catalysed by biliverdin reductase / flavin reductase: BLVRB.
* 1-Phosphatidyl-1D-myo-inositol 3,5-bisphosphate <=> 1-Phosphatidyl-1D-myo-inositol 3-phosphate. ATP + 1-Phosphatidyl-1D-myo-inositol 3-phosphate <=> ADP + 1-Phosphatidyl-1D-myo-inositol 3,5-bisphosphate (R05802, EC 2.7.1.150). Catalysed by 1-phosphatidylinositol-3-phosphate 5-kinase: PIKFYVE (108398904).
* Sialyl-Tn antigen <=> Tn antigen. CMP-N-acetylneuraminate + Tn antigen <=> CMP + Sialyl-Tn antigen (R05911, EC 2.4.3.3). Catalysed by alpha-N-acetylgalactosaminide alpha-2,6-sialyltransferase (sialyltransferase 7A): ST6GALNAC1.
* GT1aalpha <=> GD1a. CMP-N-acetylneuraminate + GD1a <=> CMP + GT1aalpha (R05945). Catalysed by N-acetylgalactosaminide alpha-2,6-sialyltransferase (sialyltransferase 7F): ST6GALNAC6 (108397975).
* GQ1balpha <=> GT1b. CMP-N-acetylneuraminate + GT1b <=> CMP + GQ1balpha (R05951). Catalysed by N-acetylgalactosaminide alpha-2,6-sialyltransferase (sialyltransferase 7F): ST6GALNAC6.
* GD1a <=> GM1b. CMP-N-acetylneuraminate + GM1b <=> CMP + GD1a (R05959, EC 2.4.3.7). Catalysed by N-acetylgalactosaminide alpha-2,6-sialyltransferase (sialyltransferase 7C): ST6GALNAC3; N-acetylgalactosaminide alpha-2,6-sialyltransferase (sialyltransferase 7D): ST6GALNAC4; N-acetylgalactosaminide alpha-2,6-sialyltransferase (sialyltransferase 7E): ST6GALNAC5 (108389949); N-acetylgalactosaminide alpha-2,6-sialyltransferase (sialyltransferase 7F): ST6GALNAC6.
* Forssman antigen <=> Globoside. UDP-N-acetyl-D-galactosamine + Globoside <=> UDP + Forssman antigen (R05965, EC 2.4.1.88). Catalysed by globoside alpha-N-acetylgalactosaminyltransferase: GBGT1.
* Forssman antigen <=> Globoside. H2O + Forssman antigen <=> N-Acetyl-D-galactosamine + Globoside (R05966, EC 3.2.1.49). Catalysed by alpha-N-acetylgalactosaminidase: NAGA (108387109).
* Globo-H <=> Galactosylgloboside. GDP-L-fucose + Galactosylgloboside <=> GDP + Globo-H (R05968, EC 2.4.1.69). Catalysed by galactoside 2-L-fucosyltransferase 1/2: 108393134, FUT2, FUT1.
* Sialyl-3-paragloboside <=> IV3NeuAc,III3Fuc-nLc4Cer. GDP-L-fucose + Sialyl-3-paragloboside <=> GDP + IV3NeuAc,III3Fuc-nLc4Cer (R06075, EC 2.4.1.65, 2.4.1.-). Catalysed by galactoside 3(4)-fucosyltransferase 3: 108409216; galactoside alpha-1,3-fucosyltransferase 7: FUT7 (108406835).
* Fuc-Lc4Cer <=> Lc4Cer. GDP-L-fucose + Lc4Cer <=> GDP + Fuc-Lc4Cer (R06155, EC 2.4.1.65). Catalysed by galactoside 3(4)-fucosyltransferase 3: 108409216.
* Type IA glycolipid <=> ALeb glycolipid. GDP-L-fucose + Type IA glycolipid <=> GDP + ALeb glycolipid (R06162, EC 2.4.1.65). Catalysed by galactoside 3(4)-fucosyltransferase 3: 108409216.
* L-Allothreonine <=> Glycine. L-Allothreonine <=> Glycine + Acetaldehyde (R06171, EC 4.1.2.48). Catalysed by threonine aldolase: 108407803.
* Gal-TypeIIA glycolipid <=> Type IIIH glycolipid. GDP-L-fucose + Gal-TypeIIA glycolipid <=> GDP + Type IIIH glycolipid (R06031, EC 2.4.1.69). Catalysed by galactoside 2-L-fucosyltransferase 1/2: 108393134, FUT2, FUT1.
* 20-HETE <=> Arachidonate. Arachidonate + [Reduced NADPH---hemoprotein reductase] + Oxygen <=> 20-HETE + [Oxidized NADPH---hemoprotein reductase] + H2O (R07041, EC 1.14.14.80). Catalysed by long-chain fatty acid omega-monooxygenase: CYP2U1 (108401173); long-chain fatty acid omega-monooxygenase: 108404957.
* 11H-14,15-EETA <=> 15(S)-HPETE. 15(S)-HPETE <=> 11H-14,15-EETA (R07043, EC 1.14.14.1). Catalysed by cytochrome P450 family 2 subfamily C: 108409895; cytochrome P450 family 2 subfamily J: 140848902.
* 15(S)-HPETE <=> Arachidonate. Arachidonate + Oxygen <=> 15(S)-HPETE (R01593, EC 1.13.11.33). Catalysed by arachidonate 15-lipoxygenase: ALOX15; arachidonate 15-lipoxygenase (second type) / 8-lipoxygenase (S-type): 108383388, 118974025.
* 15(S)-HPETE <=> (15S)-15-Hydroxy-5,8,11-cis-13-trans-eicosatetraenoate. 2 Glutathione + 15(S)-HPETE <=> Glutathione disulfide + (15S)-15-Hydroxy-5,8,11-cis-13-trans-eicosatetraenoate + H2O (R07035, EC 1.11.1.12). Catalysed by phospholipid-hydroperoxide glutathione peroxidase: GPX4.
* 15(S)-HPETE <=> 15H-11,12-EETA (R07042, EC 1.14.14.1). Catalysed by cytochrome P450 family 2 subfamily C: 108409895; cytochrome P450 family 2 subfamily J: 140848902.
* 15H-11,12-EETA <=> 11,12,15-THETA. 15H-11,12-EETA + H2O <=> 11,12,15-THETA (R07044, EC 1.14.14.1). Catalysed by cytochrome P450 family 2 subfamily J: 140848902.
* 11H-14,15-EETA <=> 11,14,15-THETA. 11H-14,15-EETA + H2O <=> 11,14,15-THETA (R07045, EC 1.14.14.1). Catalysed by cytochrome P450 family 2 subfamily J: 140848902.
